Glycine, serine and threonine metabolism in Lacticaseibacillus casei
Subsystem of Lactobacillus casei strain W14 (Tjmoutinho/Lactobacillus), a genome-scale metabolic model of Lacticaseibacillus casei. It holds 22 reactions and 24 genes.
The model file names no subsystems; reactions are grouped by the subsystem or pathway that their identifiers have in BiGG, VMH, KEGG or MetaCyc, so a group may be only a fragment of its pathway.

1. ATP:L-aspartate 4-phosphotransferase, EC 2.7.2.4
   ATP + L-Aspartate ⇌ ADP + 4-Phospho-L-aspartate  (cytosol)
   Genes: 1582__SBML_DOTVSBML_DOT__peg_._2333 or 1582__SBML_DOTVSBML_DOT__peg_._581

2. L-Aspartate-4-semialdehyde:NADP+ oxidoreductase (phosphorylating), EC 1.2.1.11
   NADPH + H+ + 4-Phospho-L-aspartate → NADP + Phosphate + L-Aspartate4-semialdehyde  (cytosol)
   Genes: 1582__SBML_DOTVSBML_DOT__peg_._2331 or 1582__SBML_DOTVSBML_DOT__peg_._2331

3. L-Homoserine:NAD+ oxidoreductase, EC 1.1.1.3
   NAD + L-Homoserine ⇌ NADH + H+ + L-Aspartate4-semialdehyde  (cytosol)
   Genes: 1582__SBML_DOTVSBML_DOT__peg_._582 or 1582__SBML_DOTVSBML_DOT__peg_._582

4. L-Homoserine:NADP+ oxidoreductase, EC 1.1.1.3
   NADP + L-Homoserine ⇌ NADPH + H+ + L-Aspartate4-semialdehyde  (cytosol)
   Genes: 1582__SBML_DOTVSBML_DOT__peg_._582 or 1582__SBML_DOTVSBML_DOT__peg_._582

5. ATP:(R)-glycerate 3-phosphotransferase, EC 2.7.1.31
   ATP + Glycerate ⇌ ADP + H+ + 3-Phosphoglycerate  (cytosol)
   Genes: 1582__SBML_DOTVSBML_DOT__peg_._1241

6. 3-Phospho-D-glycerate:NAD+ 2-oxidoreductase, EC 1.1.1.95
   NAD + 3-Phosphoglycerate ⇌ NADH + H+ + 3-Phosphonooxypyruvate  (cytosol)
   Genes: 1582__SBML_DOTVSBML_DOT__peg_._351

7. D-Glycerate:NADP+ 2-oxidoreductase, EC 1.1.1.79, 1.1.1.81
   NADP + Glycerate ⇌ NADPH + H+ + Hydroxypyruvate  (cytosol)
   Genes: 1582__SBML_DOTVSBML_DOT__peg_._1514 or 1582__SBML_DOTVSBML_DOT__peg_._1514

8. D-Glycerate:NAD+ 2-oxidoreductase, EC 1.1.1.26, 1.1.1.29, 1.1.1.81
   NAD + Glycerate ⇌ NADH + H+ + Hydroxypyruvate  (cytosol)
   Genes: 1582__SBML_DOTVSBML_DOT__peg_._1514 or 1582__SBML_DOTVSBML_DOT__peg_._1514 or 1582__SBML_DOTVSBML_DOT__peg_._1514

9. ATP:L-homoserine O-phosphotransferase, EC 2.7.1.39
   ATP + L-Homoserine ⇌ ADP + H+ + O-Phospho-L-homoserine  (cytosol)
   Genes: 1582__SBML_DOTVSBML_DOT__peg_._584

10. O-phospho-L-homoserine phosphate-lyase (adding water;L-threonine-forming), EC 4.2.3.1, 4.2.99.2
   H2O + O-Phospho-L-homoserine → Phosphate + L-Threonine  (cytosol)
   Genes: 1582__SBML_DOTVSBML_DOT__peg_._583

11. L-threonine ammonia-lyase (2-oxobutanoate-forming), EC 4.3.1.19
   L-Threonine → NH3 + 2-Oxobutyrate  (cytosol)
   Genes: 1582__SBML_DOTVSBML_DOT__peg_._551

12. rxn12191, EC 1.1.1.-, 1.1.1.1
   NADP + Choline ⇌ NADPH + H+ + Betaine aldehyde  (cytosol)
   Genes: 1582__SBML_DOTVSBML_DOT__peg_._1401 or 1582__SBML_DOTVSBML_DOT__peg_._2765 or 1582__SBML_DOTVSBML_DOT__peg_._511

13. choline dehydrogenase, EC 1.1.1.1
   NAD + Choline ⇌ NADH + H+ + Betaine aldehyde  (cytosol)
   Genes: 1582__SBML_DOTVSBML_DOT__peg_._1401 or 1582__SBML_DOTVSBML_DOT__peg_._2765 or 1582__SBML_DOTVSBML_DOT__peg_._511

14. L-cystathionine cysteine-lyase (deaminating; 2-oxobutanoate-forming), EC 4.4.1.1
   H2O + Cystathionine → NH3 + L-Cysteine + 2-Oxobutyrate  (cytosol)
   Genes: 1582__SBML_DOTVSBML_DOT__peg_._2654 or 1582__SBML_DOTVSBML_DOT__peg_._2768

15. L-serine hydro-lyase (adding hydrogen sulfide, L-cysteine-forming), EC 4.2.1.22
   L-Serine + H+ + H2S ⇌ H2O + L-Cysteine  (cytosol)
   Genes: 1582__SBML_DOTVSBML_DOT__peg_._2767

16. S-Adenosyl-L-methionine:glycine N-methyltransferase, EC 2.1.1.156, 2.1.1.162, 2.1.1.20
   S-Adenosyl-homocysteine + H+ + Sarcosine → S-Adenosyl-L-methionine + Glycine  (cytosol)

17. 5,10-Methylenetetrahydrofolate:glycine hydroxymethyltransferase, EC 2.1.2.1
   H2O + Glycine + 5-10-Methylenetetrahydrofolate ⇌ L-Serine + Tetrahydrofolate  (cytosol)
   Genes: 1582__SBML_DOTVSBML_DOT__peg_._28

18. L-serine ammonia-lyase, EC 4.2.1.13, 4.3.1.17, 4.3.1.19
   L-Serine → NH3 + Pyruvate  (cytosol)
   Genes: 1582__SBML_DOTVSBML_DOT__peg_._71 and 1582__SBML_DOTVSBML_DOT__peg_._72

19. L-serine hydro-lyase [adding 1-C-(indol-3-yl)glycerol 3-phosphate; L-tryptophan and glyceraldehyde-3-phosphate-forming], EC 4.2.1.20
   L-Serine + Indoleglycerol phosphate → H2O + L-Tryptophan + Glyceraldehyde3-phosphate  (cytosol)
   Genes: 1582__SBML_DOTVSBML_DOT__peg_._2353 and 1582__SBML_DOTVSBML_DOT__peg_._2354

20. S-aminomethyldihydrolipoylprotein:(6S)-tetrahydrofolate aminomethyltransferase (ammonia-forming), EC 2.1.2.10
   Tetrahydrofolate + S-Aminomethyldihydrolipoylprotein → NH3 + 5-10-Methylenetetrahydrofolate + Dihydrolipolprotein  (cytosol)
   Genes: 1582__SBML_DOTVSBML_DOT__peg_._46 or 1582__SBML_DOTVSBML_DOT__peg_._778

21. dihydrolipoylprotein:NAD+ oxidoreductase, EC 1.8.1.4
   NAD + Dihydrolipolprotein ⇌ NADH + H+ + Lipoylprotein  (cytosol)
   Genes: 1582__SBML_DOTVSBML_DOT__peg_._46 or 1582__SBML_DOTVSBML_DOT__peg_._46

22. L-Arginine:glycine amidinotransferase, EC 2.1.4.1
   Glycine + L-Arginine ⇌ Ornithine + Glycocyamine  (cytosol)
   Genes: 1582__SBML_DOTVSBML_DOT__peg_._2494

Genes: 1582__SBML_DOTVSBML_DOT__peg_._71, 1582__SBML_DOTVSBML_DOT__peg_._72, 1582__SBML_DOTVSBML_DOT__peg_._46, 1582__SBML_DOTVSBML_DOT__peg_._2333, 1582__SBML_DOTVSBML_DOT__peg_._581, 1582__SBML_DOTVSBML_DOT__peg_._1241, 1582__SBML_DOTVSBML_DOT__peg_._28, 1582__SBML_DOTVSBML_DOT__peg_._582, 1582__SBML_DOTVSBML_DOT__peg_._2331, 1582__SBML_DOTVSBML_DOT__peg_._551, 1582__SBML_DOTVSBML_DOT__peg_._1514, 1582__SBML_DOTVSBML_DOT__peg_._584, 1582__SBML_DOTVSBML_DOT__peg_._2494, 1582__SBML_DOTVSBML_DOT__peg_._1401, 1582__SBML_DOTVSBML_DOT__peg_._2765, 1582__SBML_DOTVSBML_DOT__peg_._511, 1582__SBML_DOTVSBML_DOT__peg_._583, 1582__SBML_DOTVSBML_DOT__peg_._2767, 1582__SBML_DOTVSBML_DOT__peg_._351, 1582__SBML_DOTVSBML_DOT__peg_._778, 1582__SBML_DOTVSBML_DOT__peg_._2654, 1582__SBML_DOTVSBML_DOT__peg_._2768, 1582__SBML_DOTVSBML_DOT__peg_._2353, 1582__SBML_DOTVSBML_DOT__peg_._2354